AGORA2 Staphylococcus aureus subsp aureus 21305: Vitamin B12 metabolism
Organism: Staphylococcus aureus subsp aureus 21305
11 reactions and 3 genes.

reaction | equation | compartment | EC | gene rule | PMID
Cobinamide adenyltransferase | ATP + Cobinamide + H+ ⇌ Adenosyl cobinamide + triphosphate(5-) | cytosol | 2.5.1.17 | - | -
Adenosyl cobinamide kinase | Adenosyl cobinamide + ATP → Adenosyl cobinamide phosphate + ADP + H+ | cytosol | 2.7.1.156 | - | -
Adenosyl cobinamide phosphate guanyltransferase | Adenosyl cobinamide phosphate + GTP + H+ → Adenosine-GDP-cobinamide + Diphosphate | cytosol | 2.7.1.156 | - | -
Adenosylcobalamin 5-phosphate synthase | Adenosine-GDP-cobinamide + N1-(alpha-D-ribosyl)-5,6-dimethylbenzimidazole → Adenosylcobalamin + GMP + H+ | cytosol | 3.1.3.73 | - | -
cob(I)alamin adenosyltransferase | ATP + Cob(I)alamin + H+ ⇌ Adenosylcobalamin + triphosphate(5-) | cytosol | 2.5.1.17 | - | -
Oxygen Independent coproporphyrinogen-III oxidase | 2 S-Adenosyl-L-methionine + Coproporphyrinogen III → 2 CO2 + 2 5-Deoxyadenosine + 2 L-methionine + Protoporphyrinogen IX | cytosol | 1.3.99.22 | - | -
alpha-ribazole 5-phosphate phosphatase | N1-(5-Phospho-alpha-D-ribosyl)-5,6-dimethylbenzimidazole + H2O → phosphate + N1-(alpha-D-ribosyl)-5,6-dimethylbenzimidazole | cytosol | 3.1.3.- | - | -
S adenosyl L methionine uroporphyrinogen III C methyltransferase | S-Adenosyl-L-methionine + Uroporphyrinogen III ⇌ S-Adenosyl-L-homocysteine + H+ + Precorrin 1 | cytosol | - | SA21305_RS11785 | -
S adenosyl L methionine precorrin 1 C methyltransferase | S-Adenosyl-L-methionine + Precorrin 1 ⇌ S-Adenosyl-L-homocysteine + dihydrosirohydrochlorin | cytosol | - | SA21305_RS11785 | -
sirohydrochlorin dehydrogenase (NAD) | dihydrosirohydrochlorin + NAD+ → H+ + NADH + sirohydrochlorin | cytosol | 1.3.1.76, 2.1.1.107 | 904759.3.1578_2.peg or 904759.3.347_1.peg | -
sirohydrochlorin ferrochelatase | Fe2+ + sirohydrochlorin → 3 H+ + Siroheme | cytosol | 2.1.1.107, 1.3.1.76, 4.99.1.4 | - | -